Transport, extracellular in Staphylococcus aureus M1092 (part 2 of 2)
Subsystem of AGORA2 Staphylococcus aureus M1092, a genome-scale metabolic model of Staphylococcus aureus M1092, version 2.01. It holds 180 reactions and 145 genes.

reaction | equation | compartment | EC | gene rule | PMID
GLYMETabc: Glycyl-L-methionine transport via ABC system | ATP [cytosol] + Glycyl-L-methionine [extracellular space] + H2O [cytosol] -> ADP [cytosol] + Glycyl-L-methionine [cytosol] + H+ [cytosol] + phosphate [cytosol] | several | - | (U5M_RS11840 or U5M_RS11860) or (U5M_RS11830 or U5M_RS11870) or (U5M_RS11855 or U5M_RS11835) or U5M_RS06150 or (U5M_RS08465 or U5M_RS11845 or U5M_RS11850) | -
GLYPHEabc: Glycyl-L-phenylalanine transport via ABC system | ATP [cytosol] + Glycylphenylalanine [extracellular space] + H2O [cytosol] -> ADP [cytosol] + Glycylphenylalanine [cytosol] + H+ [cytosol] + phosphate [cytosol] | several | - | (U5M_RS11840 or U5M_RS11860) or (U5M_RS11870 or U5M_RS11830) or (U5M_RS11835 or U5M_RS11855) or U5M_RS06150 or (U5M_RS11850 or U5M_RS11845 or U5M_RS08465) | -
GLYPROabc: Glycyl-L-proline transport via ABC system | ATP [cytosol] + Glycylproline [extracellular space] + H2O [cytosol] -> ADP [cytosol] + Glycylproline [cytosol] + H+ [cytosol] + phosphate [cytosol] | several | - | (U5M_RS11860 or U5M_RS11840) or (U5M_RS11830 or U5M_RS11870) or (U5M_RS11835 or U5M_RS11855) or U5M_RS06150 or (U5M_RS11850 or U5M_RS11845 or U5M_RS08465) | -
GLYTYRabc: Glycyl-L-tyrosine transport via ABC system | ATP [cytosol] + Glycyl-L-tyrosine [extracellular space] + H2O [cytosol] -> ADP [cytosol] + Glycyl-L-tyrosine [cytosol] + H+ [cytosol] + phosphate [cytosol] | several | - | (U5M_RS11860 or U5M_RS11840) or (U5M_RS11870 or U5M_RS11830) or (U5M_RS11835 or U5M_RS11855) or U5M_RS06150 or (U5M_RS11850 or U5M_RS11845 or U5M_RS08465) | -
GLYt2r: Glycine Reversible Transport via Proton Symport | Glycine [extracellular space] + H+ [extracellular space] <-> Glycine [cytosol] + H+ [cytosol] | several | - | 1158466.3.2297_7.peg or 1158466.3.371_7.peg | -
H2Ot: H2O Transport via Diffusion | H2O [extracellular space] <-> H2O [cytosol] | several | - | - | -
H2St: h2s transport (diffusion) | Hydrogen sulfide [extracellular space] <-> Hydrogen sulfide [cytosol] | several | - | - | -
HEMEti: Heme transport via ABC system | ATP [cytosol] + H2O [cytosol] + Protoheme [extracellular space] -> ADP [cytosol] + H+ [cytosol] + Protoheme [cytosol] + phosphate [cytosol] | several | 3.6.3.41 | U5M_RS04740 and U5M_RS04745 and (U5M_RS04750 or U5M_RS12075 or U5M_RS07865) | -
HG2abc: Mercury (Hg+2) ABC transporter | ATP [cytosol] + H2O [cytosol] + Hg2+ [cytosol] -> ADP [cytosol] + H+ [cytosol] + Hg2+ [extracellular space] + phosphate [cytosol] | several | - | U5M_RS06595 | -
HISCAT1: Transport of L-Histidine by Y+ Transporter | L-histidine [cytosol] <-> L-histidine [extracellular space] | several | - | 1158466.3.250_16.peg | -
ILEt2r: L-isoleucine reversible transport via proton symport | H+ [extracellular space] + L-isoleucine [extracellular space] <-> H+ [cytosol] + L-isoleucine [cytosol] | several | - | U5M_RS14185 or U5M_RS08800 or U5M_RS08215 | -
INSt2: Inosine Transport in via Proton Symport, Reversible | H+ [extracellular space] + Inosine [extracellular space] <-> H+ [cytosol] + Inosine [cytosol] | several | - | U5M_RS09805 | -
LACpts: Lactose transport via PEP:Pyr PTS | Lactose [extracellular space] + Phosphoenolpyruvate [cytosol] -> Lactose 6-phosphate [cytosol] + Pyruvate [cytosol] | several | 2.8.3.1 | U5M_RS04815 or U5M_RS04820 or U5M_RS04815 | -
LEUt2r: L-leucine reversible transport via proton symport | H+ [extracellular space] + L-leucine [extracellular space] <-> H+ [cytosol] + L-leucine [cytosol] | several | - | U5M_RS08215 or U5M_RS08800 or U5M_RS14185 | -
LYSt3: L-lysine transport out via proton antiport (cytoplasm to extracellular) | H+ [extracellular space] + L-lysine [cytosol] -> H+ [cytosol] + L-lysine [extracellular space] | several | - | U5M_RS11195 | -
L_LACt2r: L-Lactate Reversible Transport via Proton Symport | H+ [extracellular space] + L-lactate [extracellular space] <-> H+ [cytosol] + L-lactate [cytosol] | several | - | U5M_RS07840 or U5M_RS05660 | -
MALNAt: na1[c]/malate symporter | L-malate [extracellular space] + Sodium [extracellular space] <-> L-malate [cytosol] + Sodium [cytosol] | several | - | U5M_RS07265 | -
MALt2r: L-malate reversible transport via proton symport | H+ [extracellular space] + L-malate [extracellular space] <-> H+ [cytosol] + L-malate [cytosol] | several | - | U5M_RS07265 | -
MALTHXabc: maltohexaose transport via ABC system | ATP [cytosol] + H2O [cytosol] + Maltohexaose [extracellular space] -> ADP [cytosol] + H+ [cytosol] + Maltohexaose [cytosol] + phosphate [cytosol] | several | - | U5M_RS08360 or U5M_RS08365 or U5M_RS08350 or U5M_RS08355 | -
MALTTRabc: Maltotriose transport via ABC system | ATP [cytosol] + H2O [cytosol] + maltotriose [extracellular space] -> ADP [cytosol] + H+ [cytosol] + maltotriose [cytosol] + phosphate [cytosol] | several | 3.6.3 | U5M_RS08355 and U5M_RS08360 and U5M_RS08350 and U5M_RS08365 | -
MALTabc: maltose transport via ABC system | ATP [cytosol] + H2O [cytosol] + Maltose [extracellular space] -> ADP [cytosol] + H+ [cytosol] + Maltose [cytosol] + phosphate [cytosol] | several | 3.6.3.19 | U5M_RS08350 or U5M_RS08350 or (U5M_RS08365 and U5M_RS08355 and U5M_RS08360) | -
MALTpts: maltose transport via PEP:Pyr PTS | Maltose [extracellular space] + Phosphoenolpyruvate [cytosol] -> Maltose 6-phosphate [cytosol] + Pyruvate [cytosol] | several | - | U5M_RS08490 and U5M_RS12305 and unknown gene and U5M_RS08490 | -
MAN6Pt6_2: Mannose-6-phosphate transport via phosphate antiport | D-Mannose 6-phosphate [extracellular space] + 2 phosphate [cytosol] -> D-Mannose 6-phosphate [cytosol] + 2 phosphate [extracellular space] | several | - | U5M_RS08390 | -
MANabc: mannose transport via ABC transporter | ATP [cytosol] + H2O [cytosol] + D-Mannose [extracellular space] -> ADP [cytosol] + H+ [cytosol] + D-Mannose [cytosol] + phosphate [cytosol] | several | - | - | -
MANpts: D-mannose transport via PEP:Pyr PTS | D-Mannose [extracellular space] + Phosphoenolpyruvate [cytosol] -> D-Mannose 6-phosphate [cytosol] + Pyruvate [cytosol] | several | - | unknown gene and U5M_RS07005 and U5M_RS12305 and U5M_RS07005 and U5M_RS07005 | -
METALAabc: L-methionyl-L-alanine transport via ABC system | ATP [cytosol] + H2O [cytosol] + L-methionyl-L-alanine [extracellular space] -> ADP [cytosol] + H+ [cytosol] + L-methionyl-L-alanine [cytosol] + phosphate [cytosol] | several | - | (U5M_RS11860 or U5M_RS11840) or (U5M_RS11870 or U5M_RS11830) or (U5M_RS11855 or U5M_RS11835) or U5M_RS06150 or (U5M_RS08465 or U5M_RS11850 or U5M_RS11845) | -
METDabc: D-methionine transport via ABC system | ATP [cytosol] + H2O [cytosol] + D-Methionine [extracellular space] -> ADP [cytosol] + H+ [cytosol] + D-Methionine [cytosol] + phosphate [cytosol] | several | - | (U5M_RS09425 or U5M_RS11260) and unknown gene and (U5M_RS11265 or U5M_RS09430) | -
METSOX1abc: L-methionine S-oxide transport via ABC system | ATP [cytosol] + H2O [cytosol] + L-Methionine Sulfoxide [extracellular space] -> ADP [cytosol] + H+ [cytosol] + L-Methionine Sulfoxide [cytosol] + phosphate [cytosol] | several | - | (U5M_RS11260 or U5M_RS09425) and unknown gene and (U5M_RS11265 or U5M_RS09430) | -
METSOX2abc: L-methionine R-oxide transport via ABC system | ATP [cytosol] + H2O [cytosol] + L-methionine-R-sulfoxide [extracellular space] -> ADP [cytosol] + H+ [cytosol] + L-methionine-R-sulfoxide [cytosol] + phosphate [cytosol] | several | - | (U5M_RS11260 or U5M_RS09425) and unknown gene and (U5M_RS11265 or U5M_RS09430) | -
METabc: L-methionine transport via ABC system | ATP [cytosol] + H2O [cytosol] + L-methionine [extracellular space] -> ADP [cytosol] + H+ [cytosol] + L-methionine [cytosol] + phosphate [cytosol] | several | - | 1158466.3.1073_23.peg or 1158466.3.1074_23.peg or 1158466.3.1076_25.peg or 1158466.3.1424_23.peg or 1158466.3.614_28.peg or 1158466.3.616_26.peg | -
METt2r: L-methionine reversible transport via proton symport | H+ [extracellular space] + L-methionine [extracellular space] <-> H+ [cytosol] + L-methionine [cytosol] | several | - | 1158466.3.260.peg | -
MK8t: Menaquinone Secretion/ Uptake (Menaquinone 8) | Menaquinone 8 [cytosol] <-> Menaquinone 8 [extracellular space] | several | - | - | -
MNLpts: mannitol transport via PEP:Pyr PTS | D-Mannitol [extracellular space] + Phosphoenolpyruvate [cytosol] -> D-Mannitol 1-phosphate [cytosol] + Pyruvate [cytosol] | several | - | U5M_RS04610 and U5M_RS12305 and U5M_RS04600 and U5M_RS04600 and unknown gene | -
MNabc: manganese transport via ABC system | ATP [cytosol] + H2O [cytosol] + Mn2+ [extracellular space] -> ADP [cytosol] + H+ [cytosol] + Mn2+ [cytosol] + phosphate [cytosol] | several | 3.6.3.35 | U5M_RS10360 and U5M_RS10355 and unknown gene and U5M_RS10350 | -
MNt2: manganese transport in via proton symport | H+ [extracellular space] + Mn2+ [extracellular space] -> H+ [cytosol] + Mn2+ [cytosol] | several | - | U5M_RS12410 | -
MQN7te: Menaquinone 7 secretion | Menaquinone 7 [cytosol] -> Menaquinone 7 [extracellular space] | several | - | - | -
NACt2r: Nicotinic acid transport by proton symport reversible | H+ [cytosol] + Nicotinate [cytosol] <-> H+ [extracellular space] + Nicotinate [extracellular space] | several | - | - | -
NAt3: sodium transport out via proton antiport | H+ [extracellular space] + Sodium [cytosol] -> H+ [cytosol] + Sodium [extracellular space] | several | - | (U5M_RS06015 or U5M_RS10340 or U5M_RS11940) or ((U5M_RS10340 or U5M_RS11940 or U5M_RS06015) and U5M_RS05330) | -
NCAMt2r: Nicotinamide transport by proton symport reversible | H+ [cytosol] + Nicotinamide [cytosol] <-> H+ [extracellular space] + Nicotinamide [extracellular space] | several | - | - | -
NH4tb: Transport of Ammonium ion | Ammonium [extracellular space] <-> Ammonium [cytosol] | several | 3.2.1.18 | - | -
NIabc: nickel transport via ABC system | ATP [cytosol] + H2O [cytosol] + nickel [extracellular space] -> ADP [cytosol] + H+ [cytosol] + nickel [cytosol] + phosphate [cytosol] | several | 3.6.3.24 | U5M_RS07280 | -
NO3t2: nitrate transport in via proton symport | H+ [extracellular space] + Nitrate [extracellular space] -> H+ [cytosol] + Nitrate [cytosol] | several | - | U5M_RS05760 | -
NO3t7: nitrate transport in via nitrite antiport | Nitrite [cytosol] + Nitrate [extracellular space] -> Nitrite [extracellular space] + Nitrate [cytosol] | several | - | 1158466.3.322_15.peg | -
O2t5i: O2 transport in via diffusion | O2 [extracellular space] -> O2 [cytosol] | several | - | - | -
PBt: Lead (Pb+2) ABC transporter | ATP [cytosol] + H2O [cytosol] + Lead [cytosol] -> ADP [cytosol] + H+ [cytosol] + Lead [extracellular space] + phosphate [cytosol] | several | - | U5M_RS06595 | -
PIMEtr: pimelate transport via diffusion, reversible | Pimelate [extracellular space] <-> Pimelate [cytosol] | several | - | - | -
PIabc: phosphate transport via ABC system | ATP [cytosol] + H2O [cytosol] + phosphate [extracellular space] -> ADP [cytosol] + H+ [cytosol] + 2 phosphate [cytosol] | several | 3.6.3.27 | U5M_RS14080 and U5M_RS14085 and U5M_RS14090 and U5M_RS14095 | -
PIt6bi: PIt6b irreversible | H+ [extracellular space] + phosphate [extracellular space] -> H+ [cytosol] + phosphate [cytosol] | several | - | U5M_RS10510 | -
PIt7ir | 3 Sodium [extracellular space] + phosphate [extracellular space] -> 3 Sodium [cytosol] + phosphate [cytosol] | several | - | U5M_RS07815 | -
PNTOt4: Pantothenate sodium symporter | Sodium [extracellular space] + (R)-Pantothenate [extracellular space] -> Sodium [cytosol] + (R)-Pantothenate [cytosol] | several | - | 1158466.3.2499_1.peg | -
PPIt2e: Diphosphate export via proton symport | H+ [cytosol] + Diphosphate [cytosol] -> H+ [extracellular space] + Diphosphate [extracellular space] | several | - | U5M_RS10510 | -
PROPAT4te: Transport of Proline via Pat4 | L-proline [extracellular space] <-> L-proline [cytosol] | several | - | U5M_RS10070 | -
PROt2: L proline transport in via proton symport | H+ [extracellular space] + L-proline [extracellular space] -> H+ [cytosol] + L-proline [cytosol] | several | - | U5M_RS10070 | -
PROt4: Na+/Proline-L Symporter | Sodium [extracellular space] + L-proline [extracellular space] -> Sodium [cytosol] + L-proline [cytosol] | several | - | U5M_RS16755 | -
PTRCabc: Putrescine-ABC transport | ATP [cytosol] + H2O [cytosol] + Putrescine [extracellular space] -> ADP [cytosol] + H+ [cytosol] + phosphate [cytosol] + Putrescine [cytosol] | several | 3.6.3.31 | unknown genes and U5M_RS12395 and unknown gene and U5M_RS12390 and U5M_RS12385 and U5M_RS12380 | -
RIBFLVt2r: riboflavin transport in via proton symport reversible | H+ [extracellular space] + Riboflavin [extracellular space] <-> H+ [cytosol] + Riboflavin [cytosol] | several | - | U5M_RS14550 | -
SALCpts: salicin transport via PEP:Pyr PTS | Phosphoenolpyruvate [cytosol] + Salicin [extracellular space] -> Pyruvate [cytosol] + Salicin 6-phosphate [cytosol] | several | - | unknown genes and U5M_RS12305 and unknown genes | -
SBTpts: D sorbitol transport via PEPPyr PTS | Phosphoenolpyruvate [cytosol] + D-glucitol [extracellular space] -> Pyruvate [cytosol] + D-Sorbitol 6-phosphate [cytosol] | several | - | unknown genes and U5M_RS12305 and unknown genes | -
SERt2r: L-serine reversible transport via proton symport | H+ [extracellular space] + L-serine [extracellular space] <-> H+ [cytosol] + L-serine [cytosol] | several | - | U5M_RS06010 or U5M_RS15565 | -
SHEMEabc: Siroheme transport via ABC system | ATP [cytosol] + H2O [cytosol] + Siroheme [extracellular space] -> ADP [cytosol] + H+ [cytosol] + phosphate [cytosol] + Siroheme [cytosol] | several | - | - | -
SO4t2: sulfate transport in via proton symport | H+ [extracellular space] + sulfate [extracellular space] <-> H+ [cytosol] + sulfate [cytosol] | several | - | - | -
SPMDabc: spermidine transport via ABC system | ATP [cytosol] + H2O [cytosol] + Spermidine [extracellular space] -> ADP [cytosol] + H+ [cytosol] + phosphate [cytosol] + Spermidine [cytosol] | several | 3.6.3.31 | unknown genes and U5M_RS12395 and unknown gene and U5M_RS12390 and U5M_RS12380 and U5M_RS12385 | -
SUCCt2r: succinate transport via proton symport | H+ [extracellular space] + Succinate [extracellular space] <-> H+ [cytosol] + Succinate [cytosol] | several | - | - | -
SUCpts: sucrose transport via PEP:Pyr PTS | Phosphoenolpyruvate [cytosol] + Sucrose [extracellular space] -> Pyruvate [cytosol] + Sucrose 6-phosphate [cytosol] | several | 2.7.1.69 | U5M_RS12305 and U5M_RS05715 and unknown gene and U5M_RS05715 | -
THMDt2r: Thymidine Transport in via Proton Symport Reversible | H+ [extracellular space] + Thymidine [extracellular space] <-> H+ [cytosol] + Thymidine [cytosol] | several | - | U5M_RS09805 | -
THMDt4: Thymidine Transport in via Sodium Symport | Sodium [extracellular space] + Thymidine [extracellular space] -> Sodium [cytosol] + Thymidine [cytosol] | several | - | U5M_RS08835 | -
THMabc: thiamine transport via ABC system | ATP [cytosol] + H2O [cytosol] + Thiamin [extracellular space] -> ADP [cytosol] + H+ [cytosol] + phosphate [cytosol] + Thiamin [cytosol] | several | - | - | -
THMtrbc: Thiamine Transprot (Passive - Red Blood Cell) | Thiamin [extracellular space] <-> Thiamin [cytosol] | several | - | - | -
TMAOt2r: Trimethylamine N-oxide transport via proton symport, reversible | H+ [extracellular space] + Trimethylamine N-oxide [extracellular space] <-> H+ [cytosol] + Trimethylamine N-oxide [cytosol] | several | - | - | -
TMAt2r: Trimethylamine transport via proton symport, reversible | H+ [extracellular space] + trimethylamine [extracellular space] <-> H+ [cytosol] + trimethylamine [cytosol] | several | - | - | -
TREpts: trehalose transport via PEP:Pyr PTS | Phosphoenolpyruvate [cytosol] + Trehalose [extracellular space] -> Pyruvate [cytosol] + alpha,alpha-Trehalose 6-phosphate [cytosol] | several | 2.7.1.69 | unknown gene and U5M_RS09485 and U5M_RS09485 and U5M_RS12305 | -
URAt2: uracil transport in via proton symport | H+ [extracellular space] + uracil [extracellular space] -> H+ [cytosol] + uracil [cytosol] | several | - | U5M_RS13150 | -
UREAt: Urea Transport via Facilitate Diffusion | Urea [extracellular space] <-> Urea [cytosol] | several | - | U5M_RS05265 | -
URIt2r: Uridine Transport in via Proton Symport Reversible | H+ [extracellular space] + Uridine [extracellular space] <-> H+ [cytosol] + Uridine [cytosol] | several | - | U5M_RS09805 | -
URIt4: Uridine Transport in via Sodium Symport | Sodium [extracellular space] + Uridine [extracellular space] -> Sodium [cytosol] + Uridine [cytosol] | several | - | U5M_RS08835 | -
VALt2r: L-valine reversible transport via proton symport | H+ [extracellular space] + L-valine [extracellular space] <-> H+ [cytosol] + L-valine [cytosol] | several | - | U5M_RS08800 or U5M_RS14185 or U5M_RS08215 | -
XANt2: xanthine transport in via proton symport | H+ [extracellular space] + Xanthine [extracellular space] -> H+ [cytosol] + Xanthine [cytosol] | several | - | 1158466.3.1025.peg | -
ZNabc: zinc transport via ABC system | ATP [cytosol] + H2O [cytosol] + Zinc [extracellular space] -> ADP [cytosol] + H+ [cytosol] + phosphate [cytosol] + Zinc [cytosol] | several | 3.6.3.5 | U5M_RS14895 and unknown gene and U5M_RS14890 | -
r1144: Major Facilitator (Mfs) Tcdb:2.A.18.6.3 | L-glutamate [extracellular space] + Sodium [extracellular space] -> L-glutamate [cytosol] + Sodium [cytosol] | several | - | U5M_RS05550 | -
r1421: Free Diffusion | formaldehyde [extracellular space] <-> formaldehyde [cytosol] | several | - | - | -
r2137: Major Facilitator(MFS) TCDB:2.A.1.14.6 | Chloride [extracellular space] <-> Chloride [cytosol] | several | - | - | -
ADOCBLabc: Adenosylcobalamin transport via ABC system | Adenosylcobalamin [extracellular space] + ATP [cytosol] + H2O [cytosol] -> Adenosylcobalamin [cytosol] + ADP [cytosol] + H+ [cytosol] + phosphate [cytosol] | several | - | 1158466.3.112_55.peg or 1158466.3.1224_55.peg | -
CBLTDe: Release of B12 by SIMPle Diffusion | Adenosylcobalamin [cytosol] -> Adenosylcobalamin [extracellular space] | several | - | - | -
CBL1abc: Cob(1)alamin transport via ABC system | ATP [cytosol] + Cob(I)alamin [extracellular space] + H2O [cytosol] -> ADP [cytosol] + Cob(I)alamin [cytosol] + H+ [cytosol] + phosphate [cytosol] | several | 3.6.3.33 | - | -
CBl1te: Cobalamin secretion | Cob(I)alamin [cytosol] -> Cob(I)alamin [extracellular space] | several | - | - | -
Cuabc: Copper transport via ABC system | ATP [cytosol] + Cu2+ [extracellular space] + H2O [cytosol] -> ADP [cytosol] + Cu2+ [cytosol] + H+ [cytosol] + phosphate [cytosol] | several | 3.6.3.4 | U5M_RS06595 | -
Cut1: Copper export via ATPase | ATP [cytosol] + Cu2+ [cytosol] + H2O [cytosol] -> ADP [cytosol] + Cu2+ [extracellular space] + H+ [cytosol] + phosphate [cytosol] | several | 3.6.3, 3.6.3.4 | U5M_RS06595 | -
HKt: H+/K+ Gastric/Non-Gastric P-ATPase And ABC ATPase | ATP [cytosol] + H2O [cytosol] + potassium [extracellular space] -> ADP [cytosol] + H+ [extracellular space] + potassium [cytosol] + phosphate [cytosol] | several | 3.6.3.10, 3.6.3.12 | (U5M_RS04230 or U5M_RS07690) or (U5M_RS07685 or U5M_RS04235) or U5M_RS04225 | -
Kt1r: potassium transport via uniport reversible (facilitated diffusion) | potassium [extracellular space] <-> potassium [cytosol] | several | - | - | -
Kt3: potassium proton antiporter irreversible | H+ [extracellular space] + potassium [cytosol] -> H+ [cytosol] + potassium [extracellular space] | several | - | U5M_RS12325 | -
NH4t4: ammonium transport out via K+ antiport | potassium [cytosol] + Ammonium [extracellular space] -> potassium [extracellular space] + Ammonium [cytosol] | several | - | U5M_RS17425 | -
MG2abc: magnesium transport via ABC system | ATP [cytosol] + H2O [cytosol] + magnesium [extracellular space] -> ADP [cytosol] + H+ [cytosol] + magnesium [cytosol] + phosphate [cytosol] | several | 3.6.3.2 | - | -
MGt5: magnesium transport in/out via permease (no H+) | magnesium [cytosol] <-> magnesium [extracellular space] | several | - | U5M_RS05560 or U5M_RS05710 | -
RIBABCte: D-ribose transport out via ABC system | ATP [cytosol] + H2O [cytosol] + D-ribose [cytosol] -> ADP [cytosol] + H+ [cytosol] + phosphate [cytosol] + D-ribose [extracellular space] | several | - | unknown genes and U5M_RS08625 | -
RIBabc: D-ribose transport via ABC system | ATP [cytosol] + H2O [cytosol] + D-ribose [extracellular space] -> ADP [cytosol] + H+ [cytosol] + phosphate [cytosol] + D-ribose [cytosol] | several | 3.6.3.17 | (U5M_RS08625 and unknown genes or U5M_RS08630 | -